Terpenoid backbone biosynthesis in Enterococcus faecium 1231502
Subsystem of AGORA2 Enterococcus faecium 1231502, a genome-scale metabolic model of Enterococcus faecium 1231502, version 2.01. It holds 10 reactions and 9 genes.

- 4-(cytidine 5-diphospho)-2-C-methyl-D-erythritol + ATP -> 2-phospho-4-(cytidine 5-diphospho)-2-C-methyl-D-erythritol + ADP + proton in the cytosol. 4-(cytidine 5-diphospho)-2-C-methyl-D-erythritol kinase (EC 2.7.1.148), encoded by EFQG_RS14870.
- Glyceraldehyde 3-phosphate + proton + Pyruvate -> Carbon dioxide + 1-deoxy-D-xylulose 5-phosphate in the cytosol. 1-deoxy-D-xylulose 5-phosphate synthase (EC 4.1.3.37), encoded by 565657.5.21.peg.
- 2-trans,6-trans,10-trans-geranylgeranyl diphosphate(3-) + Isopentenyl diphosphate -> all-trans-Pentaprenyl diphosphate + Diphosphate in the cytosol. geranylgeranyltranstransferase (EC 2.5.1.81), encoded by EFQG_RS14080 or EFQG_RS14075.
- Isopentenyl diphosphate + all-trans-Pentaprenyl diphosphate -> all-trans-Hexaprenyl diphosphate + Diphosphate in the cytosol. trans-pentaprenyltranstransferase (EC 2.5.1.90), encoded by EFQG_RS14080 or EFQG_RS14075.
- all-trans-Hexaprenyl diphosphate + Isopentenyl diphosphate -> all-trans-Heptaprenyl diphosphate + Diphosphate in the cytosol. trans-hexaprenyltranstransferase (EC 2.5.1.30), encoded by EFQG_RS14075 and EFQG_RS14080.
- all-trans-Heptaprenyl diphosphate + Isopentenyl diphosphate -> all-trans-Octaprenyl diphosphate + Diphosphate in the cytosol. all-trans-Heptaprenyltransferase (EC 2.5.1.90), no gene assigned.
- Dimethylallyl diphosphate + Leachianone G <-> Diphosphate + Sophoraflavanone G in the cytosol. dimethylallyl-diphosphate:leachianone-G 2-dimethylallyltransferase, encoded by EFQG_RS15185.
- Dimethylallyl diphosphate + Naringenin <-> Flavaprenin + Diphosphate in the cytosol. dimethylallyl-diphosphate:naringenin 8-dimethylallyltransferase, encoded by menA [WP_002289029.1] or EFQG_RS14050.
- Water + O2 + Prenyl-L-cysteine -> L-cysteine + Hydrogen peroxide + Prenal in the cytosol. S-prenyl-L-cysteine:oxygen oxidoreductase, encoded by msrA [WP_002288397.1] or msrA [WP_002288119.1] or WP_002302661.1.
- Farnesyl diphosphate + 4 Isopentenyl diphosphate -> all-trans-Heptaprenyl diphosphate + 4 Diphosphate in the cytosol. prenyl transferase (EC 2.5.1.30), no gene assigned.

Genes: EFQG_RS14870, 565657.5.21.peg, EFQG_RS14080, EFQG_RS14075, EFQG_RS15185, menA, EFQG_RS14050, msrA, WP_002302661.1